Chloroalkane and chloroalkene degradation in Bifidobacterium breve (metagenomic species pangenome msp_0627)
Subsystem of Gut microbiome atlas model msp_0627, a genome-scale metabolic model of Bifidobacterium breve (metagenomic species pangenome msp_0627). It holds 5 reactions.
The model file names no subsystems; reactions are grouped by the subsystem or pathway that their identifiers have in BiGG, VMH, KEGG or MetaCyc, so a group may be only a fragment of its pathway.

1. Chloroacetaldehyde:NAD+ oxidoreductase (rxn03598), EC 1.2.1.3
   H2O + NAD + 2-Chloroethanal → NADH + 2 H+ + Chloroacetic acid  (cytosol)

2. trans-3-Chloro-2-propene-1-ol:NAD+ oxidoreductase (rxn14054), EC 1.1.1.1
   NAD + trans-3-Chloro-2-propene-1-ol ⇌ NADH + H+ + 3-Chloroallyl aldehyde  (cytosol)

3. rxn03552, EC 1.2.1.3
   H2O + 3-Chloroallyl aldehyde → 3 H+ + trans-3-Chloroacrylic acid  (cytosol)

4. cis-3-Chloro-2-propene-1-ol:NAD+ oxidoreductase (rxn14089), EC 1.1.1.1
   NAD + cis-3-Chloro-2-propene-1-ol ⇌ NADH + H+ + cis-3-Chloroallyl aldehyde  (cytosol)

5. rxn06890, EC 1.2.1.3
   H2O + cis-3-Chloroallyl aldehyde → 3 H+ + cis-3-Chloroacrylic acid  (cytosol)